Exchange in Pseudomonas aeruginosa UCBPP-PA14
Subsystem of denitrification_state (tracykuper/mimics), a genome-scale metabolic model of Pseudomonas aeruginosa UCBPP-PA14. It holds 32 reactions.

Boundary reactions, default, both ways: CO2; Glycine; H+; L-Alanine; L-Glutamate; L-Serine; Na+; Ornithine.

Boundary reactions, default, closed by default: D-Glucose; Sulfate.

Boundary reactions, default, enters the system: Fe2+; H2O; L-Arginine; L-Aspartate; L-Cysteine; L-Histidine; L-Isoleucine; L-Leucine; L-Lysine; L-Methionine; L-Phenylalanine; L-Proline; L-Threonine; L-Tryptophan; L-Tyrosine; L-Valine; Nitrate; O2.

Boundary reactions, default, leaves the system: NH3; N2; PPi; Urea.